De Novo Triacylglycerol Biosynthesis TG(22:0/22:6(4Z,7Z,10Z,13Z,16Z,19Z)/22:4(7Z,10Z,13Z,16Z)) (SMP0169884, PW171553)

Organism: Rattus norvegicus
Category: Metabolite Pathway / Metabolic
Propagated by homology from SMP0020064

Description:
A triglyceride (TG, triacylglycerol, TAG, or triacylglyceride) is an ester derived from glycerol and three fatty acids. Triglycerides are the main constituents of body fat in humans and other animals, as well as vegetable fat. They are also present in the blood to enable the bidirectional transference of adipose fat and blood glucose from the liver, and are a major component of human skin oils. (Wikipedia) De novo biosynthesis of triglycerides is also known as the phosphatidic acid pathway, and it is mainly associated with the liver and adipose tissue. All membrane-localized enzymes are coloured dark green in the image. First, dihydroxyacetone phosphate (or glycerone phosphate) from glycolysis is used by the cytosolic enzyme glycerol-3-phosphate dehydrogenase [NAD(+)] to synthesize sn-glycerol 3-phosphate. Second, the mitochondrial outer membrane enzyme glycerol-3-phosphate acyltransferase esterifies an acyl-group to the sn-1 position of sn-glycerol 3-phosphate to form 1-acyl-sn-glycerol 3-phosphate (lysophosphatidic acid or LPA). The next three steps are localized to the endoplasmic reticulum membrane. The enzyme 1-acyl-sn-glycerol-3-phosphate acyltransferase converts LPA into phosphatidic acid (1,2-diacyl-sn-glycerol 3-phosphate) by esterifying an acyl-group to the sn-2 position of the glycerol backbone. Next, magnesium-dependent phosphatidate phosphatase catalyzes the conversion of phosphatidic acid into diacylglycerol. Last, the enzyme diacylglycerol O-acyltransferase synthesizes triacylglycerol from diacylglycerol and a fatty acyl-CoA.

Proteins:
Glycerol-3-phosphate dehydrogenase [NAD(+)], cytoplasmic (Gpd1, Q5I0F4)

Metabolites:
Adrenoyl-CoA; Coenzyme A; DG(22:0/22:6(4Z,7Z,10Z,13Z,16Z,19Z)/0:0); Dihydroxyacetone phosphate; Docosahexaenoyl-CoA; Docosanoyl-CoA; Glycerol 3-phosphate; Hydrogen Ion; LysoPA(22:0/0:0); NAD; NADH; PA(22:0/22:6(4Z,7Z,10Z,13Z,16Z,19Z)); Phosphate; TG(22:0/22:6(4Z,7Z,10Z,13Z,16Z,19Z)/22:4(7Z,10Z,13Z,16Z)); Water

Reactions among these elements:
1. Dihydroxyacetone phosphate + NADH => Glycerol 3-phosphate + NAD; enzyme: Glycerol-3-phosphate dehydrogenase [NAD(+)], cytoplasmic
2. Docosanoyl-CoA + Glycerol 3-phosphate => Coenzyme A + LysoPA(22:0/0:0); enzyme: Glycerol-3-phosphate acyltransferase (Gpat2)
3. LysoPA(22:0/0:0) + Docosahexaenoyl-CoA => Coenzyme A + PA(22:0/22:6(4Z,7Z,10Z,13Z,16Z,19Z)); enzyme: 1-Acyl-sn-glycerol-3-phosphate acyltransferase
4. PA(22:0/22:6(4Z,7Z,10Z,13Z,16Z,19Z)) + Water => DG(22:0/22:6(4Z,7Z,10Z,13Z,16Z,19Z)/0:0) + Phosphate; enzyme: Phosphatidate phosphatase
5. DG(22:0/22:6(4Z,7Z,10Z,13Z,16Z,19Z)/0:0) + Adrenoyl-CoA => TG(22:0/22:6(4Z,7Z,10Z,13Z,16Z,19Z)/22:4(7Z,10Z,13Z,16Z)) + Coenzyme A; enzyme: Diacylglycerol O-acyltransferase

References:
PMID 15057822, PMID 22673903